One subsystem of KBase model GCF_000313175.2, a genome-scale metabolic model of Leptospira santarosai serovar Shermani str. LT 821: 7 reactions and 6 genes.
The model file names no subsystems; reactions are grouped by the subsystem or pathway that their identifiers have in BiGG, VMH, KEGG or MetaCyc, so a group may be only a fragment of its pathway.

1. 5-methyltetrahydrofolate:NADP+ oxidoreductase, EC 1.5.1.20
   NADP + 5-Methyltetrahydrofolate <-> NADPH + H+ + 5-10-Methylenetetrahydrofolate  (cytosol)
   Genes: metF

2. 5,10-methylenetetrahydrofolate:NADP+ oxidoreductase, EC 1.5.1.5
   NADP + 5-10-Methylenetetrahydrofolate <-> NADPH + 5-10-Methenyltetrahydrofolate  (cytosol)
   Genes: folD

3. 5,10-Methenyltetrahydrofolate 5-hydrolase(decyclizing), EC 3.5.4.9
   H2O + 5-10-Methenyltetrahydrofolate <-> H+ + 10-Formyltetrahydrofolate  (cytosol)
   Genes: folD

4. 5-methyltetrahydrofolate:NAD+ oxidoreductase, EC 1.5.1.20
   NAD + 5-Methyltetrahydrofolate <-> NADH + H+ + 5-10-Methylenetetrahydrofolate  (cytosol)
   Genes: metF

5. 5-Formyltetrahydrofolate cyclo-ligase (ADP-forming), EC 6.3.3.2
   ATP + 5-Formyltetrahydrofolate -> ADP + Phosphate + 5-10-Methenyltetrahydrofolate  (cytosol)
   Genes: LSS_RS11345

6. 5,6,7,8-Tetrahydrofolate:NADP+ oxidoreductase, EC 1.5.1.3
   NADP + Tetrahydrofolate <-> NADPH + H+ + Dihydrofolate  (cytosol)
   Genes: LSS_RS09560 and LSS_RS16960 and LSS_RS18645

7. Dihydrofolate:NADP+ oxidoreductase, EC 1.5.1.3
   NADP + Dihydrofolate <-> NADPH + H+ + Folate  (cytosol)
   Genes: LSS_RS09560 and LSS_RS16960 and LSS_RS18645

Genes: metF, folD, LSS_RS11345, LSS_RS09560, LSS_RS16960, LSS_RS18645

Subsystem: One carbon pool by folate